# Cardiolipin Biosynthesis CL(18:0/22:5(4Z,7Z,10Z,13Z,16Z)/20:5(5Z,8Z,11Z,14Z,17Z)/18:0) (SMP0213436)

Organism: Homo sapiens
Category: Metabolite Pathway / Metabolic

## Summary
Cardiolipin (CL) is an important component of the inner mitochondrial membrane where it constitutes about 20% of the total lipid composition. It is essential for the optimal function of numerous enzymes that are involved in mitochondrial energy metabolism (Wikipedia). Cardiolipin biosynthesis occurs mainly in the mitochondria, but there also exists an alternative synthesis route for CDP-diacylglycerol that takes place in the endoplasmic reticulum. This second route may supplement this pathway. All membrane-localized enzymes are coloured dark green in the image. First, dihydroxyacetone phosphate (or glycerone phosphate) from glycolysis is used by the cytosolic enzyme glycerol-3-phosphate dehydrogenase [NAD(+)] to synthesize sn-glycerol 3-phosphate. Second, the mitochondrial outer membrane enzyme glycerol-3-phosphate acyltransferase esterifies an acyl-group to the sn-1 position of sn-glycerol 3-phosphate to form 1-acyl-sn-glycerol 3-phosphate (lysophosphatidic acid or LPA). Third, the enzyme 1-acyl-sn-glycerol-3-phosphate acyltransferase converts LPA into phosphatidic acid (PA or 1,2-diacyl-sn-glycerol 3-phosphate) by esterifying an acyl-group to the sn-2 position of the glycerol backbone. PA is then transferred to the inner mitochondrial membrane to continue cardiolipin synthesis. Fourth, magnesium-dependent phosphatidate cytidylyltransferase catalyzes the conversion of PA into CDP-diacylglycerol. Fifth, CDP-diacylglycerol--glycerol-3-phosphate 3-phosphatidyltransferase synthesizes phosphatidylglycerophosphate (PGP). Sixth, phosphatidylglycerophosphatase and protein-tyrosine phosphatase dephosphorylates PGP to form phosphatidylglycerol (PG). Last, cardiolipin synthase catalyzes the synthesis of cardiolipin by transferring a phosphatidyl group from a second CDP-diacylglycerol to PG. It requires a divalent metal cation cofactor.

## Reactions among these elements
1. Dihydroxyacetone phosphate + NADH => Glycerol 3-phosphate + NAD; enzyme: Glycerol-3-phosphate dehydrogenase [NAD(+)], cytoplasmic (GPD1)
2. LysoPA(18:0/0:0) + Osbondoyl-CoA => PA(18:0/22:5(4Z,7Z,10Z,13Z,16Z)) + Coenzyme A; enzyme: 1-Acyl-sn-glycerol-3-phosphate acyltransferase epsilon (AGPAT5)
3. Cytidine triphosphate + PA(18:0/22:5(4Z,7Z,10Z,13Z,16Z)) => Pyrophosphate + CDP-DG(18:0/22:5(4Z,7Z,10Z,13Z,16Z)); enzyme: Phosphatidate cytidylyltransferase 2 (CDS2)
4. CDP-DG(18:0/22:5(4Z,7Z,10Z,13Z,16Z)) + Glycerol 3-phosphate => PGP(18:0/22:5(4Z,7Z,10Z,13Z,16Z)) + Cytidine monophosphate; enzyme: CDP-diacylglycerol--glycerol-3-phosphate 3-phosphatidyltransferase, mitochondrial (PGS1)

## Proteins
Glycerol-3-phosphate dehydrogenase [NAD(+)], cytoplasmic (GPD1, P21695); 1-Acyl-sn-glycerol-3-phosphate acyltransferase epsilon (AGPAT5, Q9NUQ2); Phosphatidate cytidylyltransferase 2 (CDS2, O95674); CDP-diacylglycerol--glycerol-3-phosphate 3-phosphatidyltransferase, mitochondrial (PGS1, Q32NB8); Phosphatidylglycerophosphatase and protein-tyrosine phosphatase 1 (PTPMT1, Q8WUK0); Cardiolipin synthase (CRLS1, Q9UJA2); Glycerol-3-phosphate acyltransferase

## Genes in the diagram
GPAM

## Metabolites
CDP-DG(18:0/22:5(4Z,7Z,10Z,13Z,16Z)); Coenzyme A; Cytidine monophosphate; Cytidine triphosphate; Dihydroxyacetone phosphate; Glycerol 3-phosphate; Heptadecanoyl-CoA; Hydrogen Ion; LysoPA(18:0/0:0); NAD; NADH; Osbondoyl-CoA; PA(18:0/22:5(4Z,7Z,10Z,13Z,16Z)); PG(16:0/16:0); PGP(18:0/22:5(4Z,7Z,10Z,13Z,16Z)); Phosphate; Pyrophosphate; Water

## References
PMID 16678169, PMID 21173190, PMID 22409430, PMID 18238778, PMID 16460752, PMID 24549054, PMID 7772607, PMID 14702039, PMID 17974005